Valine, leucine, and isoleucine metabolism in Streptococcus pneumoniae Hungary19A 6
Subsystem of AGORA2 Streptococcus pneumoniae Hungary19A 6, a genome-scale metabolic model of Streptococcus pneumoniae Hungary19A 6, version 2.01. It holds 22 reactions and 11 genes.

reaction | equation | compartment | EC | gene rule | PMID
dihydroxy-acid dehydratase (2,3-dihydroxy-3-methylbutanoate) | (R)-2,3-Dihydroxy-3-methylbutanoate -> 3-methyl-2-oxobutanoate + Water | cytosol | 4.2.1.9 | 487214.5.2291.peg | -
3-methyl-2-oxobutanoate synthase | 3-Carboxy-3-hydroxy-4-methylpentanoate + Coenzyme A + proton <-> 3-methyl-2-oxobutanoate + Acetyl-CoA + Water | cytosol | 2.3.3.13, 4.1.3.12 | 487214.5.1379.peg | -
Valine Transaminase | 2-Oxoglutarate + L-valine <-> 3-methyl-2-oxobutanoate + L-glutamate | cytosol | 2.6.1.42, 2.6.1.6 | 487214.5.968_18.peg | -
Isoleucine Transaminase | 2-Oxoglutarate + L-isoleucine <-> 3-methyl-2-oxopentanoate + L-glutamate | cytosol | 2.6.1.42 | 487214.5.968_18.peg | -
2-oxoisovalerate dehydrogenase (acylating; 3-methyl-2-oxopentanoate) | 3-methyl-2-oxopentanoate + Coenzyme A + Nicotinamide adenine dinucleotide -> 2-methylbutanoyl-CoA(4-) + Carbon dioxide + Nicotinamide adenine dinucleotide - reduced | cytosol | 1.2.1.25 | - | -
Leucine Transaminase | 2-Oxoglutarate + L-leucine <-> 4-methyl-2-oxopentanoate + L-glutamate | cytosol | 2.6.1.42, 2.6.1.6, 2.6.1.67 | 487214.5.968_18.peg | -
2-oxoisovalerate dehydrogenase (acylating; 4-methyl-2-oxopentaoate) | 4-methyl-2-oxopentanoate + Coenzyme A + Nicotinamide adenine dinucleotide <-> Carbon dioxide + Isovaleryl-CoA + Nicotinamide adenine dinucleotide - reduced | cytosol | 1.2.1.25 | - | -
(2R,3S)-3-methylmalate:NAD+ oxidoreductase | D-erythro-3-Methylmalate + Nicotinamide adenine dinucleotide -> 2-Oxobutanoate + Carbon dioxide + Nicotinamide adenine dinucleotide - reduced | cytosol | - | 487214.5.1378.peg | -
(S)-2-Aceto-2-hydroxybutanoate pyruvate-lyase (carboxylating) | 2-Oxobutanoate + Hydroxy ethyl Thiamin diphosphate <-> (S)-2-Aceto-2-hydroxybutanoate + Thiamine diphosphate | cytosol | 2.2.1.6 | 487214.5.555_6.peg or 487214.5.556_7.peg | -
(S)-2-Aceto-2-hydroxybutanoate isomerase | (S)-2-Aceto-2-hydroxybutanoate <-> (R)-3-Hydroxy-3-methyl-2-oxopentanoate | cytosol | 1.1.1.86, 5.4.99.3 | SPH_RS02690 | -
(R)-2,3-Dihydroxy-3-methylpentanoate:NADP+ oxidoreductase | (R)-2,3-Dihydroxy-3-methylpentanoate + Nicotinamide adenine dinucleotide phosphate <-> (R)-3-Hydroxy-3-methyl-2-oxopentanoate + proton + Nicotinamide adenine dinucleotide phosphate - reduced | cytosol | 1.1.1.86 | SPH_RS02690 | -
ketol-acid reductoisomerase (2-Acetolactate) | (S)-2-Aceto-2-hydroxybutanoate + proton + Nicotinamide adenine dinucleotide phosphate - reduced <-> (R)-2,3-Dihydroxy-3-methylpentanoate + Nicotinamide adenine dinucleotide phosphate | cytosol | 1.1.1.86 | 487214.5.557.peg | -
Dihydroxy-acid dehydratase (2,3-dihydroxy-3-methylpentanoate) | (R)-2,3-Dihydroxy-3-methylpentanoate -> 3-methyl-2-oxopentanoate + Water | cytosol | 4.2.1.9 | 487214.5.2291.peg | -
pyruvatethiamin diphosphate acetaldehydetransferase | proton + Pyruvate + Thiamine diphosphate -> Carbon dioxide + Hydroxy ethyl Thiamin diphosphate | cytosol | 2.2.1.6 | SPH_RS02685 and SPH_RS02680 | -
2-Acetolactate pyruvate-lyase (carboxylating) | (S)-2-Acetolactate + Thiamine diphosphate <-> Hydroxy ethyl Thiamin diphosphate + Pyruvate | cytosol | 2.2.1.6 | 487214.5.555_6.peg or 487214.5.556_7.peg | -
3-isopropylmalate dehydrogenase (EC 1.1.1.85) | 3-Carboxy-2-hydroxy-4-methylpentanoate + Nicotinamide adenine dinucleotide <-> 3-Carboxy-4-methyl-2-oxopentanoate + proton + Nicotinamide adenine dinucleotide - reduced | cytosol | 1.1.1.85 | 487214.5.1378.peg | -
2-Oxo-4-methyl-3-carboxypentanoate decarboxylation | 3-Carboxy-4-methyl-2-oxopentanoate + proton -> 4-methyl-2-oxopentanoate + Carbon dioxide | cytosol | 1.1.1.85 | - | -
3-isopropylmalate dehydratase | 3-Carboxy-2-hydroxy-4-methylpentanoate <-> 2-Isopropylmaleate + Water | cytosol | 4.2.1.33 | 487214.5.1376_16.peg | -
2-isopropylmalate hydratase | 2-Isopropylmaleate + Water <-> 3-Carboxy-3-hydroxy-4-methylpentanoate | cytosol | 4.2.1.33 | 487214.5.1376_16.peg | -
ketol-acid reductoisomerase (2,3-dihydroxy-3-methylbutanoate) | (R)-2,3-Dihydroxy-3-methylbutanoate + Nicotinamide adenine dinucleotide phosphate <-> (S)-2-Acetolactate + proton + Nicotinamide adenine dinucleotide phosphate - reduced | cytosol | 1.1.1.86 | 487214.5.557.peg | -
(S)-2-Acetolactate isomerase | (S)-2-Acetolactate <-> 2-Oxo-3-hydroxyisovalerate | cytosol | 5.4.99.3, 1.1.1.86 | 487214.5.557.peg | -
ketol-acid reductoisomerase (2,3-dihydroxy-3-methylbutanoate) | (R)-2,3-Dihydroxy-3-methylbutanoate + Nicotinamide adenine dinucleotide phosphate <-> 2-Oxo-3-hydroxyisovalerate + proton + Nicotinamide adenine dinucleotide phosphate - reduced | cytosol | 1.1.1.86 | 487214.5.557.peg | -

Genes: SPH_RS02690, 487214.5.1379.peg, 487214.5.555_6.peg, 487214.5.556_7.peg, SPH_RS02685, SPH_RS02680, 487214.5.557.peg, 487214.5.2291.peg, 487214.5.968_18.peg, 487214.5.1378.peg, 487214.5.1376_16.peg